Histidine metabolism in Campylobacter jejuni subsp jejuni 53161
Subsystem of AGORA2 Campylobacter jejuni subsp jejuni 53161, a genome-scale metabolic model of Campylobacter jejuni subsp jejuni 53161, version 2.01. It holds 14 reactions and 15 genes.

- ATP + 5-Phospho-alpha-D-ribose 1-diphosphate => Diphosphate + 1-(5-Phosphoribosyl)-ATP in the cytosol. ATP phosphoribosyltransferase (EC 2.4.2.17), encoded by 889220.3.1191_1.peg. MetaNetX MNXR68424.
- H2O + 1-(5-Phosphoribosyl)-ATP => H+ + Diphosphate + 1-(5-Phosphoribosyl)-AMP in the cytosol. phosphoribosyl-ATP pyrophosphatase (EC 3.6.1.31), encoded by 889220.3.1198_5_4.peg. MetaNetX MNXR4426.
- H2O + 1-(5-Phosphoribosyl)-AMP => 1-(5-Phosphoribosyl)-5-[(5-phosphoribosylamino)methylideneamino]imidazole-4-carboxamide in the cytosol. phosphoribosyl-AMP cyclohydrolase (EC 3.5.4.19), encoded by 889220.3.1198_5_4.peg. MetaNetX MNXR4424.
- 1-(5-Phosphoribosyl)-5-[(5-phosphoribosylamino)methylideneamino]imidazole-4-carboxamide <=> 5-[(5-phospho-1-deoxyribulos-1-ylamino)methylideneamino]-1-(5-phosphoribosyl)imidazole-4-carboxamide in the cytosol. 1-(5-phosphoribosyl)-5-[(5-phosphoribosylamino)methylideneamino)imidazole-4-carboxamide isomerase (EC 5.3.1.16), encoded by 889220.3.1195_6.peg. MetaNetX MNXR4439.
- L-glutamine + 5-[(5-phospho-1-deoxyribulos-1-ylamino)methylideneamino]-1-(5-phosphoribosyl)imidazole-4-carboxamide => 5-Amino-1-(5-Phospho-D-ribosyl)imidazole-4-carboxamide + D-erythro-1-(Imidazol-4-yl)glycerol 3-phosphate + L-glutamate + H+ in the cytosol. Imidazole-glycerol-3-phosphate synthase (EC 2.4.2.-), encoded by 889220.3.148_7.peg. MetaNetX MNXR31741.
- D-erythro-1-(Imidazol-4-yl)glycerol 3-phosphate => H2O + 3-(Imidazol-4-yl)-2-oxopropyl phosphate in the cytosol. imidazoleglycerol-phosphate dehydratase (EC 4.2.1.19), encoded by 889220.3.1193_11_8.peg. MetaNetX MNXR3090.
- 2-Oxoglutarate + L-Histidinol phosphate <=> L-glutamate + 3-(Imidazol-4-yl)-2-oxopropyl phosphate in the cytosol. Histidinol-phosphate aminotransferase (EC 2.6.1.9), encoded by 889220.3.1217_9.peg or 889220.3.1218_9.peg or 889220.3.1219_9.peg or 889220.3.530_9.peg. MetaNetX MNXR31722.
- N-Formimidoyl-L-glutamate + H2O + H+ => Formamide + L-glutamate in the cytosol. formimidoylglutamase (EC 3.5.3.8), encoded by CJE14_RS05965. MetaNetX MNXR33152.
- H2O + L-Histidinol phosphate => L-Histidinol + phosphate in the cytosol. histidinol-phosphatase (EC 3.1.3.15), encoded by 889220.3.1193_11_8.peg. MetaNetX MNXR2969.
- H2O + L-Histidinol + 2 NAD+ => 3 H+ + L-histidine + 2 NADH in the cytosol. histidinol dehydrogenase (EC 1.1.1.23), encoded by 889220.3.1192_15.peg. MetaNetX MNXR2968.
- L-Histidinol + NAD+ <=> H+ + L-Histidinal + NADH in the cytosol. L-histidinol:NAD+ oxidoreductase, encoded by (WP_002867578.1 or CJE14_RS02450) or (WP_002867578.1 or CJE14_RS02450). MetaNetX MNXR58251.
- H2O + L-Histidinal + NAD+ => 2 H+ + L-histidine + NADH in the cytosol. L-histidinal:NAD+ oxidoreductase, encoded by (CJE14_RS02450 or WP_002867578.1) or (CJE14_RS02450 or WP_002867578.1). MetaNetX MNXR59227.
- H2O + Indole-3-acetamide => indole-3-acetate + Ammonium in the cytosol. iad[c] amidohydrolase (EC 3.5.1.4), encoded by CJE14_RS05995. MetaNetX MNXR81679.
- H2O + N-Formyl-L-aspartate <=> L-aspartate + Formate in the cytosol. N-Formyl-L-aspartate amidohydrolase, encoded by CJE14_RS01590.

Genes: 889220.3.1191_1.peg, CJE14_RS05965, 889220.3.1192_15.peg, WP_002867578.1, CJE14_RS02450, 889220.3.1193_11_8.peg, 889220.3.1217_9.peg, 889220.3.1218_9.peg, 889220.3.1219_9.peg, 889220.3.530_9.peg, 889220.3.148_7.peg, CJE14_RS05995, CJE14_RS01590, 889220.3.1198_5_4.peg, 889220.3.1195_6.peg